# Lysine degradation - Rickettsia rickettsii R
KEGG pathway rrr00310
Organism: Rickettsia rickettsii R (Prokaryotes > Bacteria > Alphaproteobacteria > Rickettsia)
The steps and any description are KEGG's general ones. This genome's genes are matched to them by orthology.
Class: Metabolism > Amino acid metabolism

Reactions
- 5-Oxopentanoate <=> Glutarate. 5-Oxopentanoate + NAD+ + H2O <=> Glutarate + NADH + H+ (R02401, EC 1.2.1.20). Catalysed by succinate-semialdehyde dehydrogenase / glutarate-semialdehyde dehydrogenase: RRR_03335.
- [Dihydrolipoyllysine-residue succinyltransferase] S-glutaryldihydrolipoyllysine => Glutaryl-CoA. Glutaryl-CoA + Enzyme N6-(dihydrolipoyl)lysine <=> CoA + [Dihydrolipoyllysine-residue succinyltransferase] S-glutaryldihydrolipoyllysine (R02571, EC 2.3.1.61). Catalysed by 2-oxoglutarate dehydrogenase E2 component (dihydrolipoamide succinyltransferase): RRR_01260.
- Enzyme N6-(dihydrolipoyl)lysine => Enzyme N6-(lipoyl)lysine. Enzyme N6-(dihydrolipoyl)lysine + NAD+ <=> Enzyme N6-(lipoyl)lysine + NADH + H+ (R07618, EC 1.8.1.4). Catalysed by dihydrolipoyl dehydrogenase: RRR_04080, RRR_06325.
